One subsystem of RPMI_8226_Zielinski_2017_core (PhysiCelldFBA/dfba_sbml_models), a genome-scale metabolic model of Homo sapiens: 12 reactions.
The model file names no subsystems; reactions are grouped by the subsystem or pathway that their identifiers have in BiGG, VMH, KEGG or MetaCyc, so a group may be only a fragment of its pathway.

1. ADP transporter, peroxisomal
   ADP [cytosol] <-> ADP [peroxisome]

2. ATP transporter, peroxisomal
   ATP [cytosol] <-> ATP [peroxisome]

3. CO2 peroxisomal transport
   CO2 [cytosol] <-> CO2 [peroxisome]

4. coenzyme A transport, peroxisomal
   CoA [cytosol] <-> CoA [peroxisome]

5. lipid, flip-flop intracellular transport
   Farnesyl diphosphate [peroxisome] <-> Farnesyl diphosphate [endoplasmic reticulum]

6. H2O transport, peroxisomal
   H2O [cytosol] <-> H2O [peroxisome]

7. Hydroxymethylglutaryl-CoA reversible peroxisomal transport
   Hydroxymethylglutaryl-CoA [cytosol] <-> Hydroxymethylglutaryl-CoA [peroxisome]

8. H transporter, peroxisome
   H+ [cytosol] <-> H+ [peroxisome]

9. NADPH transporter, peroxisome
   NADPH [cytosol] -> NADPH [peroxisome]

10. NADP transporter, peroxisome
   NADP+ [peroxisome] -> NADP+ [cytosol]

11. O2  transport, peroxisomal
   O2 [cytosol] <-> O2 [peroxisome]

12. Diphosphate transporter, peroxisome
   Diphosphate [cytosol] <-> Diphosphate [peroxisome]

Subsystem: Transport, Peroxisomal